# De Novo Triacylglycerol Biosynthesis TG(20:1(11Z)/18:0/20:2(11Z,14Z)) (SMP0160105)

Organism: Bos taurus
Category: Metabolite Pathway / Metabolic
Propagated by homology from SMP0034428

## Description
A triglyceride (TG, triacylglycerol, TAG, or triacylglyceride) is an ester derived from glycerol and three fatty acids. Triglycerides are the main constituents of body fat in humans and other animals, as well as vegetable fat. They are also present in the blood to enable the bidirectional transference of adipose fat and blood glucose from the liver, and are a major component of human skin oils. (Wikipedia) De novo biosynthesis of triglycerides is also known as the phosphatidic acid pathway, and it is mainly associated with the liver and adipose tissue. All membrane-localized enzymes are coloured dark green in the image. First, dihydroxyacetone phosphate (or glycerone phosphate) from glycolysis is used by the cytosolic enzyme glycerol-3-phosphate dehydrogenase [NAD(+)] to synthesize sn-glycerol 3-phosphate. Second, the mitochondrial outer membrane enzyme glycerol-3-phosphate acyltransferase esterifies an acyl-group to the sn-1 position of sn-glycerol 3-phosphate to form 1-acyl-sn-glycerol 3-phosphate (lysophosphatidic acid or LPA). The next three steps are localized to the endoplasmic reticulum membrane. The enzyme 1-acyl-sn-glycerol-3-phosphate acyltransferase converts LPA into phosphatidic acid (1,2-diacyl-sn-glycerol 3-phosphate) by esterifying an acyl-group to the sn-2 position of the glycerol backbone. Next, magnesium-dependent phosphatidate phosphatase catalyzes the conversion of phosphatidic acid into diacylglycerol. Last, the enzyme diacylglycerol O-acyltransferase synthesizes triacylglycerol from diacylglycerol and a fatty acyl-CoA.

## Proteins
Glycerol-3-phosphate dehydrogenase [NAD(+)], cytoplasmic (GPD1, Q5EA88)

## Metabolites
Coenzyme A; DG(20:1(11Z)/18:0/0:0); Dihydroxyacetone phosphate; Eicosadienoyl-CoA; Glycerol 3-phosphate; Gondoyl-CoA; Hydrogen Ion; LysoPA(20:1(11Z)/0:0); NAD; NADH; PA(20:1(11Z)/18:0); Phosphate; Stearoyl-CoA; TG(20:1(11Z)/18:0/20:2(11Z,14Z)); Water

## Reactions among these elements
1. Dihydroxyacetone phosphate + NADH => Glycerol 3-phosphate + NAD; catalyst: Glycerol-3-phosphate dehydrogenase [NAD(+)], cytoplasmic (GPD1)
2. Gondoyl-CoA + Glycerol 3-phosphate => Coenzyme A + LysoPA(20:1(11Z)/0:0); catalyst: Glycerol-3-phosphate acyltransferase (GNPAT)
3. LysoPA(20:1(11Z)/0:0) + Stearoyl-CoA => Coenzyme A + PA(20:1(11Z)/18:0); catalyst: 1-Acyl-sn-glycerol-3-phosphate acyltransferase
4. PA(20:1(11Z)/18:0) + Water => DG(20:1(11Z)/18:0/0:0) + Phosphate; catalyst: Phosphatidate phosphatase
5. DG(20:1(11Z)/18:0/0:0) + Eicosadienoyl-CoA => TG(20:1(11Z)/18:0/20:2(11Z,14Z)) + Coenzyme A; catalyst: Diacylglycerol O-acyltransferase

## References
PMID 16305752, PMID 16276094, PMID 11860120, PMID 19393038, PMID 11827942, PMID 12077321